Path2Models BMID000000141599: Carbon fixation pathways in prokaryotes
Organism: Ailuropoda melanoleuca
27 reactions and 55 genes.
The model assigns no subsystems; reactions are grouped by the KEGG pathway of their KEGG reaction, so a group may be only a fragment of its pathway. Arrows are two-way because the pipeline did not curate directions.

1. Succinate:CoA ligase (ADP-forming), EC 6.2.1.4, 6.2.1.5
   ADP + phosphate + succinyl-CoA(5-) <-> CoA + succinate(2-) + ATP  (intracellular)
   Genes: SUCLG2 or SUCLA2 or SUCLG1
   KEGG R00405

2. Succinate:(acceptor) oxidoreductase, EC 1.3.5.1, 1.3.99.1
   H(+) + succinate(2-) + FAD <-> H(+) + FADH2 + fumarate(2-)  (intracellular)
   Genes: SDHB or BCO2 or SDHC or SDHA
   KEGG R00408

3. (S)-malate hydro-lyase (fumarate-forming), EC 4.2.1.2
   H2O + fumarate(2-) <-> (S)-malate  (intracellular)
   Genes: FH
   KEGG R01082

4. (S)-malate:NAD+ oxidoreductase, EC 1.1.1.299, 1.1.1.37, 1.1.1.38
   H(+) + NADH(2-) + oxaloacetate <-> NAD(+) + (S)-malate  (intracellular)
   Genes: MDH2 or MDH1
   KEGG R00342

5. (S)-3-Hydroxybutanoyl-CoA:NAD+ oxidoreductase, EC 1.1.1.157, 1.1.1.211, 1.1.1.35
   H(+) + NADH(2-) + acetoacetyl-CoA(4-) <-> (S)-3-hydroxybutanoyl-CoA(4-) + NAD(+)  (intracellular)
   Genes: HADH or EHHADH
   KEGG R01975

6. (S)-3-Hydroxybutanoyl-CoA hydro-lyase, EC 4.2.1.-, 4.2.1.116, 4.2.1.17, 4.2.1.55
   H2O + crotonoyl-CoA(4-) <-> (S)-3-hydroxybutanoyl-CoA(4-)  (intracellular)
   Genes: ECHS1 or EHHADH or HADHA
   KEGG R03026

7. 5-methyltetrahydrofolate:NAD+ oxidoreductase, EC 1.5.1.20
   H(+) + NADH(2-) + (6R)-5,10-methylenetetrahydrofolate <-> 5-methyltetrahydrofolate(2-) + NAD(+)  (intracellular)
   Genes: MTHFR
   KEGG R07168

8. isocitrate hydro-lyase (cis-aconitate-forming), EC 4.2.1.3
   H2O + cis-aconitate(3-) <-> isocitrate(3-)  (intracellular)
   Genes: ACO1 or ACO2
   KEGG R01900

9. Isocitrate:NADP+ oxidoreductase (decarboxylating), EC 1.1.1.42
   CO(2) + 2-oxoglutarate + NADPH <-> NADP(+) + isocitrate(3-)  (intracellular)
   Genes: IDH2 or IDH1 or IDH3B or IDH3A or IDH3G
   KEGG R00267

10. 3-oxopropanoate:NADP+ oxidoreductase (CoA-malonylating), EC 1.2.1.-, 1.2.1.18, 1.2.1.75
   H(+) + malonyl-CoA(5-) + NADPH <-> CoA + 3-oxopropanoate + NADP(+)  (intracellular)
   Genes: ALDH6A1
   KEGG R00740

11. 5,10-methylenetetrahydrofolate:NADP+ oxidoreductase, EC 1.5.1.5
   (6R)-5,10-methylenetetrahydrofolate + NADP(+) <-> (6R)-5,10-methenyltetrahydrofolate + NADPH  (intracellular)
   Genes: MTHFD1 or MTHFD2L or MTHFD2
   KEGG R01220

12. 5,10-Methenyltetrahydrofolate 5-hydrolase (decyclizing), EC 3.5.4.9, 6.3.4.3
   H2O + (6R)-5,10-methenyltetrahydrofolate <-> H(+) + 10-formyltetrahydrofolate(2-)  (intracellular)
   Genes: MTHFD2L or MTHFD1 or MTHFD2
   KEGG R01655

13. Formate:tetrahydrofolate ligase (ADP-forming), EC 3.5.4.9, 6.3.4.3
   ATP + formate + (6S)-5,6,7,8-tetrahydrofolate <-> 10-formyltetrahydrofolate(2-) + ADP + phosphate  (intracellular)
   Genes: MTHFD1 or MTHFD1L or ATIC or GART
   KEGG R00943

14. citrate hydro-lyase (cis-aconitate-forming), EC 4.2.1.3, 4.2.1.4
   H2O + cis-aconitate(3-) <-> citrate  (intracellular)
   Genes: ACO1 or ACO2
   KEGG R01325

15. acetyl-CoA:oxaloacetate C-acetyltransferase [(pro-S)-carboxymethyl-forming, ADP-phosphorylating], EC 2.3.3.8, 4.1.3.6
   CoA + citrate + ATP <-> acetyl-CoA(4-) + oxaloacetate + ADP + phosphate  (intracellular)
   Genes: ACLY or CS
   KEGG R00352

16. Acetate:CoA ligase (AMP-forming), EC 6.2.1.1
   diphosphate(3-) + AMP + acetyl-CoA(4-) <-> CoA + acetate + ATP  (intracellular)
   Genes: ACSS1 or ACSS2
   KEGG R00235

17. Acetyl-CoA:acetyl-CoA C-acetyltransferase, EC 2.3.1.16, 2.3.1.9
   CoA + acetoacetyl-CoA(4-) <-> 2 acetyl-CoA(4-)  (intracellular)
   Genes: ACAT2 or ACAT1
   KEGG R00238

18. Acetyl-CoA:carbon-dioxide ligase (ADP-forming), EC 6.4.1.2
   H(+) + malonyl-CoA(5-) + ADP + phosphate <-> acetyl-CoA(4-) + ATP + bicarbonate  (intracellular)
   Genes: ACACA or ACACB
   KEGG R00742

19. Pyruvate:carbon-dioxide ligase (ADP-forming), EC 6.4.1.1
   pyruvate + ATP + bicarbonate <-> H(+) + oxaloacetate + ADP + phosphate  (intracellular)
   Genes: PC
   KEGG R00344

20. phosphate:oxaloacetate carboxy-lyase (adding phosphate;phosphoenolpyruvate-forming), EC 4.1.1.31
   H(+) + oxaloacetate + phosphate <-> CO(2) + H2O + phosphoenolpyruvate  (intracellular)
   Genes: PCK2 or PCK1
   KEGG R00345

21. pyruvate:ferredoxin 2-oxidoreductase (CoA-acetylating), EC 1.2.7.-, 1.2.7.1
   H(+) + CO(2) + reduced ferredoxin + acetyl-CoA(4-) <-> CoA + oxidized ferredoxin + pyruvate  (intracellular)
   Genes: PDHA2 or PDHA1 or DLD or PDHX or DLAT or PDHB
   KEGG R01196

22. 2-oxoglutarate:ferredoxin oxidoreductase (decarboxylating), EC 1.2.7.3
   2 H(+) + CO(2) + 2 reduced ferredoxin + succinyl-CoA(5-) <-> CoA + 2 oxidized ferredoxin + 2-oxoglutarate  (intracellular)
   Genes: DLD or DLST or OGDHL or OGDH
   KEGG R01197

23. ATP:pyruvate,water phosphotransferase, EC 2.7.9.2
   H2O + pyruvate + ATP <-> 2 H(+) + AMP + phosphoenolpyruvate + phosphate  (intracellular)
   Genes: 100472106 or PKLR
   KEGG R00199

24. Propanoyl-CoA:carbon-dioxide ligase (ADP-forming), EC 6.4.1.3
   H(+) + (S)-methylmalonyl-CoA(5-) + ADP + phosphate <-> ATP + bicarbonate + propionyl-CoA(4-)  (intracellular)
   Genes: PCCB or PCCA
   KEGG R01859

25. (R)-Methylmalonyl-CoA CoA-carbonylmutase, EC 5.4.99.2
   succinyl-CoA(5-) <-> (R)-methylmalonyl-CoA(5-)  (intracellular)
   Genes: MMUT
   KEGG R00833

26. Methylmalonyl-CoA epimerase, EC 5.1.99.1
   (R)-methylmalonyl-CoA(5-) <-> (S)-methylmalonyl-CoA(5-)  (intracellular)
   Genes: MCEE
   KEGG R02765

27. 3-Hydroxypropionyl-CoA hydro-lyase, EC 4.2.1.116, 4.2.1.17
   H2O + acryloyl-CoA(4-) <-> 3-hydroxypropanoyl-CoA(4-)  (intracellular)
   Genes: ECHS1 or EHHADH or HADHA
   KEGG R03045